A KEGG organism pathway
Organism: Candidatus Campylobacter infans (Prokaryotes > Bacteria > Campylobacterota > Campylobacter)
Projected from a reference pathway through KEGG orthologs, so not all of it need apply to this organism.

Reaction sequence 1
1. Pyruvate => (S)-2-Acetolactate. (S)-2-Acetolactate + CO2 <=> 2 Pyruvate (R00226, EC 2.2.1.6). Catalysed by acetolactate synthase I/II/III large subunit: ilvI (CINF_0820); acetolactate synthase I/III small subunit: ilvH (CINF_0819).
2. (S)-2-Acetolactate <=> 3-Hydroxy-3-methyl-2-oxobutanoic acid (R05071, EC 1.1.1.86). Catalysed by ketol-acid reductoisomerase: ilvC (CINF_0323).
3. 3-Hydroxy-3-methyl-2-oxobutanoic acid => (R)-2,3-Dihydroxy-3-methylbutanoate. (R)-2,3-Dihydroxy-3-methylbutanoate + NADP+ <=> 3-Hydroxy-3-methyl-2-oxobutanoic acid + NADPH + H+ (R04440, EC 1.1.1.86). Catalysed by ketol-acid reductoisomerase: ilvC.
* Alternative to steps 2-3: (S)-2-Acetolactate => (R)-2,3-Dihydroxy-3-methylbutanoate. (R)-2,3-Dihydroxy-3-methylbutanoate + NADP+ <=> (S)-2-Acetolactate + NADPH + H+ (R04439, EC 1.1.1.86). Catalysed by ketol-acid reductoisomerase: ilvC.
4. (R)-2,3-Dihydroxy-3-methylbutanoate => 3-Methyl-2-oxobutanoic acid. (R)-2,3-Dihydroxy-3-methylbutanoate <=> 3-Methyl-2-oxobutanoic acid + H2O (R04441, EC 4.2.1.9). Catalysed by dihydroxy-acid dehydratase: ilvD (CINF_0142).
5. 3-Methyl-2-oxobutanoic acid <=> L-Valine. L-Valine + 2-Oxoglutarate <=> 3-Methyl-2-oxobutanoic acid + L-Glutamate (R01214, EC 2.6.1.42). Catalysed by branched-chain amino acid aminotransferase: ilvE (CINF_1678).
6. New starting compound: 2-Oxobutanoate => (S)-2-Aceto-2-hydroxybutanoate. Pyruvate + 2-Oxobutanoate <=> (S)-2-Aceto-2-hydroxybutanoate + CO2 (R08648, EC 2.2.1.6). Catalysed by acetolactate synthase I/II/III large subunit: ilvI; acetolactate synthase I/III small subunit: ilvH.
7. (S)-2-Aceto-2-hydroxybutanoate <=> (R)-3-Hydroxy-3-methyl-2-oxopentanoate (R05069, EC 1.1.1.86). Catalysed by ketol-acid reductoisomerase: ilvC.
8. (R)-3-Hydroxy-3-methyl-2-oxopentanoate => (R)-2,3-Dihydroxy-3-methylpentanoate. (R)-2,3-Dihydroxy-3-methylpentanoate + NADP+ <=> (R)-3-Hydroxy-3-methyl-2-oxopentanoate + NADPH + H+ (R05068, EC 1.1.1.86). Catalysed by ketol-acid reductoisomerase: ilvC.
9. (R)-2,3-Dihydroxy-3-methylpentanoate => (S)-3-Methyl-2-oxopentanoic acid. (R)-2,3-Dihydroxy-3-methylpentanoate <=> (S)-3-Methyl-2-oxopentanoic acid + H2O (R05070, EC 4.2.1.9). Catalysed by dihydroxy-acid dehydratase: ilvD.
10. (S)-3-Methyl-2-oxopentanoic acid <=> L-Isoleucine. L-Isoleucine + 2-Oxoglutarate <=> (S)-3-Methyl-2-oxopentanoic acid + L-Glutamate (R02199, EC 2.6.1.42). Catalysed by branched-chain amino acid aminotransferase: ilvE.

Reaction sequence 2
1. L-Aspartate => 4-Phospho-L-aspartate. ATP + L-Aspartate <=> ADP + 4-Phospho-L-aspartate (R00480, EC 2.7.2.4). Catalysed by aspartate kinase: lysC (CINF_0987).
2. 4-Phospho-L-aspartate => L-Aspartate 4-semialdehyde. L-Aspartate 4-semialdehyde + Orthophosphate + NADP+ <=> 4-Phospho-L-aspartate + NADPH + H+ (R02291, EC 1.2.1.11). Catalysed by aspartate-semialdehyde dehydrogenase: asd (CINF_0185).
3. L-Aspartate 4-semialdehyde => (2S,4S)-4-Hydroxy-2,3,4,5-tetrahydrodipicolinate. L-Aspartate 4-semialdehyde + Pyruvate <=> (2S,4S)-4-Hydroxy-2,3,4,5-tetrahydrodipicolinate + H2O (R10147, EC 4.3.3.7). Catalysed by 4-hydroxy-tetrahydrodipicolinate synthase: dapA (CINF_0723).
4. (2S,4S)-4-Hydroxy-2,3,4,5-tetrahydrodipicolinate => 2,3,4,5-Tetrahydrodipicolinate. 2,3,4,5-Tetrahydrodipicolinate + NAD+ + H2O <=> (2S,4S)-4-Hydroxy-2,3,4,5-tetrahydrodipicolinate + NADH + H+ (R04198, EC 1.17.1.8). Catalysed by 4-hydroxy-tetrahydrodipicolinate reductase: dapB (CINF_1310). Alternatively: 2,3,4,5-Tetrahydrodipicolinate + NADP+ + H2O <=> (2S,4S)-4-Hydroxy-2,3,4,5-tetrahydrodipicolinate + NADPH + H+ (R04199, EC 1.17.1.8). Catalysed by 4-hydroxy-tetrahydrodipicolinate reductase: dapB.
5. 2,3,4,5-Tetrahydrodipicolinate => N-Succinyl-2-L-amino-6-oxoheptanedioate. Succinyl-CoA + 2,3,4,5-Tetrahydrodipicolinate + H2O <=> CoA + N-Succinyl-2-L-amino-6-oxoheptanedioate (R04365, EC 2.3.1.117). Catalysed by 2,3,4,5-tetrahydropyridine-2,6-dicarboxylate N-succinyltransferase: dapD (CINF_0398).
6. N-Succinyl-2-L-amino-6-oxoheptanedioate => N-Succinyl-LL-2,6-diaminoheptanedioate. N-Succinyl-LL-2,6-diaminoheptanedioate + 2-Oxoglutarate <=> N-Succinyl-2-L-amino-6-oxoheptanedioate + L-Glutamate (R04475, EC 2.6.1.17). Catalysed by acetylornithine/N-succinyldiaminopimelate aminotransferase: argD (CINF_1186).
7. N-Succinyl-LL-2,6-diaminoheptanedioate => LL-2,6-Diaminoheptanedioate. N-Succinyl-LL-2,6-diaminoheptanedioate + H2O <=> Succinate + LL-2,6-Diaminoheptanedioate (R02734, EC 3.5.1.18). Catalysed by succinyl-diaminopimelate desuccinylase: dapE (CINF_0782).
8. LL-2,6-Diaminoheptanedioate <=> meso-2,6-Diaminoheptanedioate (R02735, EC 5.1.1.7). Catalysed by diaminopimelate epimerase: dapF (CINF_1136).
9. meso-2,6-Diaminoheptanedioate => L-Lysine. meso-2,6-Diaminoheptanedioate <=> L-Lysine + CO2 (R00451, EC 4.1.1.20). Catalysed by diaminopimelate decarboxylase: CINF_0838, lysA (CINF_1482).

Reaction sequence 3
1. 5-Phospho-alpha-D-ribose 1-diphosphate => 1-(5-Phospho-D-ribosyl)-ATP. 1-(5-Phospho-D-ribosyl)-ATP + Diphosphate <=> ATP + 5-Phospho-alpha-D-ribose 1-diphosphate (R01071, EC 2.4.2.17). Catalysed by ATP phosphoribosyltransferase: hisG(S) (CINF_0208).
2. 1-(5-Phospho-D-ribosyl)-ATP => Phosphoribosyl-AMP. 1-(5-Phospho-D-ribosyl)-ATP + H2O <=> Phosphoribosyl-AMP + Diphosphate (R04035, EC 3.6.1.31). Catalysed by phosphoribosyl-AMP cyclohydrolase / phosphoribosyl-ATP pyrophosphohydrolase: hisIE (CINF_1498).
3. Phosphoribosyl-AMP => 5-(5-Phospho-D-ribosylaminoformimino)-1-(5-phosphoribosyl)-imidazole-4-carboxamide. Phosphoribosyl-AMP + H2O <=> 5-(5-Phospho-D-ribosylaminoformimino)-1-(5-phosphoribosyl)-imidazole-4-carboxamide (R04037, EC 3.5.4.19). Catalysed by phosphoribosyl-AMP cyclohydrolase / phosphoribosyl-ATP pyrophosphohydrolase: hisIE.
4. 5-(5-Phospho-D-ribosylaminoformimino)-1-(5-phosphoribosyl)-imidazole-4-carboxamide <=> N-(5'-Phospho-D-1'-ribulosylformimino)-5-amino-1-(5''-phospho-D-ribosyl)-4-imidazolecarboxamide (R04640, EC 5.3.1.16). Catalysed by phosphoribosylformimino-5-aminoimidazole carboxamide ribotide isomerase: hisA (CINF_0670).
5. N-(5'-Phospho-D-1'-ribulosylformimino)-5-amino-1-(5''-phospho-D-ribosyl)-4-imidazolecarboxamide => D-erythro-1-(Imidazol-4-yl)glycerol 3-phosphate. N-(5'-Phospho-D-1'-ribulosylformimino)-5-amino-1-(5''-phospho-D-ribosyl)-4-imidazolecarboxamide + L-Glutamine <=> D-erythro-1-(Imidazol-4-yl)glycerol 3-phosphate + 1-(5'-Phosphoribosyl)-5-amino-4-imidazolecarboxamide + L-Glutamate (R04558, EC 4.3.2.10). Catalysed by imidazole glycerol-phosphate synthase subunit HisF: hisF (CINF_0390); imidazole glycerol-phosphate synthase subunit HisH: hisH (CINF_0675).
6. D-erythro-1-(Imidazol-4-yl)glycerol 3-phosphate => 3-(Imidazol-4-yl)-2-oxopropyl phosphate. D-erythro-1-(Imidazol-4-yl)glycerol 3-phosphate <=> 3-(Imidazol-4-yl)-2-oxopropyl phosphate + H2O (R03457, EC 4.2.1.19). Catalysed by imidazoleglycerol-phosphate dehydratase: hisB (CINF_0554).
7. 3-(Imidazol-4-yl)-2-oxopropyl phosphate => L-Histidinol phosphate. L-Histidinol phosphate + 2-Oxoglutarate <=> 3-(Imidazol-4-yl)-2-oxopropyl phosphate + L-Glutamate (R03243, EC 2.6.1.9). Catalysed by histidinol-phosphate aminotransferase: hisC (CINF_1123).
8. L-Histidinol phosphate => L-Histidinol. L-Histidinol phosphate + H2O <=> L-Histidinol + Orthophosphate (R03013, EC 3.1.3.15). Catalysed by histidinol-phosphatase (PHP family): hisJ (CINF_0537).
9. L-Histidinol => L-Histidinal. L-Histidinol + NAD+ <=> L-Histidinal + NADH + H+ (R03012, EC 1.1.1.23). Catalysed by histidinol dehydrogenase: hisD (CINF_0690).
10. L-Histidinal => L-Histidine. L-Histidinal + H2O + NAD+ <=> L-Histidine + NADH + H+ (R01163, EC 1.1.1.23). Catalysed by histidinol dehydrogenase: hisD.

Reaction sequence 4
1. Phosphoenolpyruvate + D-Erythrose 4-phosphate => 2-Dehydro-3-deoxy-D-arabino-heptonate 7-phosphate. Phosphoenolpyruvate + D-Erythrose 4-phosphate + H2O <=> 2-Dehydro-3-deoxy-D-arabino-heptonate 7-phosphate + Orthophosphate (R01826, EC 2.5.1.54). Catalysed by 3-deoxy-7-phosphoheptulonate synthase: aroG (CINF_1142).
2. 2-Dehydro-3-deoxy-D-arabino-heptonate 7-phosphate => 3-Dehydroquinate. 2-Dehydro-3-deoxy-D-arabino-heptonate 7-phosphate <=> 3-Dehydroquinate + Orthophosphate (R03083, EC 4.2.3.4). Catalysed by 3-dehydroquinate synthase: aroB (CINF_0872).
3. 3-Dehydroquinate => 3-Dehydroshikimate. 3-Dehydroquinate <=> 3-Dehydroshikimate + H2O (R03084, EC 4.2.1.10). Catalysed by 3-dehydroquinate dehydratase II: aroD (CINF_1727).
4. 3-Dehydroshikimate => Shikimate. Shikimate + NADP+ <=> 3-Dehydroshikimate + NADPH + H+ (R02413, EC 1.1.1.25). Catalysed by shikimate dehydrogenase: aroE (CINF_0221).
5. Shikimate => Shikimate 3-phosphate. ATP + Shikimate <=> ADP + Shikimate 3-phosphate (R02412, EC 2.7.1.71). Catalysed by shikimate kinase: aroK (CINF_0485).
6. Shikimate 3-phosphate => 5-O-(1-Carboxyvinyl)-3-phosphoshikimate. Phosphoenolpyruvate + Shikimate 3-phosphate <=> Orthophosphate + 5-O-(1-Carboxyvinyl)-3-phosphoshikimate (R03460, EC 2.5.1.19). Catalysed by 3-phosphoshikimate 1-carboxyvinyltransferase: aroA (CINF_1379).
7. 5-O-(1-Carboxyvinyl)-3-phosphoshikimate => Chorismate. 5-O-(1-Carboxyvinyl)-3-phosphoshikimate <=> Chorismate + Orthophosphate (R01714, EC 4.2.3.5). Catalysed by chorismate synthase: aroC (CINF_1090).

Reaction sequence 5
1. Chorismate => Anthranilate. Chorismate + Ammonia <=> Anthranilate + Pyruvate + H2O (R00985, EC 4.1.3.27). Catalysed by anthranilate synthase component I: trpE (CINF_0033); anthranilate synthase component II: trpG (CINF_0656); anthranilate synthase/phosphoribosyltransferase: trpD (CINF_0657). Alternatively: Chorismate + L-Glutamine <=> Anthranilate + Pyruvate + L-Glutamate (R00986, EC 4.1.3.27). Catalysed by anthranilate synthase component I: trpE; anthranilate synthase component II: trpG; anthranilate synthase/phosphoribosyltransferase: trpD.
2. Anthranilate => N-(5-Phospho-D-ribosyl)anthranilate. N-(5-Phospho-D-ribosyl)anthranilate + Diphosphate <=> Anthranilate + 5-Phospho-alpha-D-ribose 1-diphosphate (R01073, EC 2.4.2.18). Catalysed by anthranilate synthase/phosphoribosyltransferase: trpD.
3. N-(5-Phospho-D-ribosyl)anthranilate <=> 1-(2-Carboxyphenylamino)-1-deoxy-D-ribulose 5-phosphate (R03509, EC 5.3.1.24). Catalysed by phosphoribosylanthranilate isomerase: trpF (CINF_0664).
4. 1-(2-Carboxyphenylamino)-1-deoxy-D-ribulose 5-phosphate => Indoleglycerol phosphate. 1-(2-Carboxyphenylamino)-1-deoxy-D-ribulose 5-phosphate <=> Indoleglycerol phosphate + CO2 + H2O (R03508, EC 4.1.1.48). Catalysed by indole-3-glycerol phosphate synthase: trpC (CINF_0787).
5. Indoleglycerol phosphate => L-Tryptophan. L-Serine + Indoleglycerol phosphate <=> L-Tryptophan + D-Glyceraldehyde 3-phosphate + H2O (R02722, EC 4.2.1.20). Catalysed by tryptophan synthase alpha chain: trpA (CINF_1740); tryptophan synthase beta chain: trpB (CINF_1741).

Reaction sequence 6
1. L-Aspartate => 4-Phospho-L-aspartate. Reaction R00480 (lysC), as in step 1 of reaction sequence 2.
2. 4-Phospho-L-aspartate => L-Aspartate 4-semialdehyde. Reaction R02291 (asd), as in step 2 of reaction sequence 2.
3. L-Aspartate 4-semialdehyde => L-Homoserine. L-Homoserine + NAD+ <=> L-Aspartate 4-semialdehyde + NADH + H+ (R01773, EC 1.1.1.3). Catalysed by homoserine dehydrogenase: hom (CINF_1476). Alternatively: L-Homoserine + NADP+ <=> L-Aspartate 4-semialdehyde + NADPH + H+ (R01775, EC 1.1.1.3). Catalysed by homoserine dehydrogenase: hom.
4. L-Homoserine => O-Phospho-L-homoserine. ATP + L-Homoserine <=> ADP + O-Phospho-L-homoserine (R01771, EC 2.7.1.39). Catalysed by homoserine kinase: thrB (CINF_0243).
5. O-Phospho-L-homoserine => L-Threonine. O-Phospho-L-homoserine + H2O <=> L-Threonine + Orthophosphate (R01466, EC 4.2.3.1). Catalysed by threonine synthase: thrC (CINF_0704).

Reaction sequence 7
1. L-Glutamate => N-Acetyl-L-glutamate. Acetyl-CoA + L-Glutamate <=> CoA + N-Acetyl-L-glutamate (R00259, EC 2.3.1.1). Catalysed by amino-acid N-acetyltransferase: CINF_1242; glutamate N-acetyltransferase / amino-acid N-acetyltransferase: argJ (CINF_0541).
2. N-Acetyl-L-glutamate => N-Acetyl-L-glutamate 5-phosphate. ATP + N-Acetyl-L-glutamate <=> ADP + N-Acetyl-L-glutamate 5-phosphate (R02649, EC 2.7.2.8). Catalysed by acetylglutamate kinase: argB (CINF_0703).
3. N-Acetyl-L-glutamate 5-phosphate => N-Acetyl-L-glutamate 5-semialdehyde. N-Acetyl-L-glutamate 5-semialdehyde + Orthophosphate + NADP+ <=> N-Acetyl-L-glutamate 5-phosphate + NADPH + H+ (R03443, EC 1.2.1.38). Catalysed by N-acetyl-gamma-glutamyl-phosphate reductase: argC (CINF_1636).
4. N-Acetyl-L-glutamate 5-semialdehyde => N-Acetylornithine. N-Acetylornithine + 2-Oxoglutarate <=> N-Acetyl-L-glutamate 5-semialdehyde + L-Glutamate (R02283, EC 2.6.1.11). Catalysed by acetylornithine/N-succinyldiaminopimelate aminotransferase: argD.
5. N-Acetylornithine => L-Ornithine. N-Acetylornithine + L-Glutamate <=> L-Ornithine + N-Acetyl-L-glutamate (R02282, EC 2.3.1.35). Catalysed by glutamate N-acetyltransferase / amino-acid N-acetyltransferase: argJ.

Reaction sequence 8
1. D-Fructose 6-phosphate + D-Glyceraldehyde 3-phosphate <=> D-Erythrose 4-phosphate + D-Xylulose 5-phosphate (R01067, EC 2.2.1.1). Catalysed by transketolase: tkt (CINF_0118).
2. D-Erythrose 4-phosphate + D-Fructose 6-phosphate <=> Sedoheptulose 7-phosphate + D-Glyceraldehyde 3-phosphate. Sedoheptulose 7-phosphate + D-Glyceraldehyde 3-phosphate <=> D-Erythrose 4-phosphate + D-Fructose 6-phosphate (R08575, EC 2.2.1.2). Catalysed by transaldolase: tal (CINF_1630).
3. Sedoheptulose 7-phosphate + D-Glyceraldehyde 3-phosphate <=> D-Ribose 5-phosphate + D-Xylulose 5-phosphate (R01641, EC 2.2.1.1). Catalysed by transketolase: tkt.
4. D-Xylulose 5-phosphate <=> D-Ribulose 5-phosphate. D-Ribulose 5-phosphate <=> D-Xylulose 5-phosphate (R01529, EC 5.1.3.1). Catalysed by ribulose-phosphate 3-epimerase: rpe (CINF_0756).
5. D-Ribulose 5-phosphate <=> D-Ribose 5-phosphate. D-Ribose 5-phosphate <=> D-Ribulose 5-phosphate (R01056, EC 5.3.1.6). Catalysed by ribose 5-phosphate isomerase B: rpiB (CINF_0471).

Reaction sequence 9
1. 3-Phospho-D-glycerate <=> 3-Phosphonooxypyruvate. 3-Phospho-D-glycerate + NAD+ <=> 3-Phosphonooxypyruvate + NADH + H+ (R01513, EC 1.1.1.95). Catalysed by D-3-phosphoglycerate dehydrogenase / 2-oxoglutarate reductase: serA (CINF_0154).
2. 3-Phosphonooxypyruvate <=> O-Phospho-L-serine. O-Phospho-L-serine + 2-Oxoglutarate <=> 3-Phosphonooxypyruvate + L-Glutamate (R04173, EC 2.6.1.52). Catalysed by phosphoserine aminotransferase: serC (CINF_1524).
3. O-Phospho-L-serine => L-Serine. O-Phospho-L-serine + H2O <=> L-Serine + Orthophosphate (R00582, EC 3.1.3.3). Catalysed by phosphoserine phosphatase: serB (CINF_1631).

Reaction sequence 10
1. Oxaloacetate + Acetyl-CoA => Citrate. Citrate + CoA <=> Acetyl-CoA + H2O + Oxaloacetate (R00351, EC 2.3.3.1, 2.3.3.5). Catalysed by citrate synthase: gltA (CINF_0025); 2-methylcitrate synthase: prpC (CINF_0360).
2. Citrate => Isocitrate. Citrate <=> cis-Aconitate + H2O (R01325, EC 4.2.1.3). Catalysed by aconitate hydratase 2 / 2-methylisocitrate dehydratase: acnB (CINF_1183). Then: Isocitrate <=> cis-Aconitate + H2O (R01900, EC 4.2.1.3). Catalysed by aconitate hydratase 2 / 2-methylisocitrate dehydratase: acnB. Alternatively: Citrate <=> Isocitrate (R01324, EC 4.2.1.3). Catalysed by aconitate hydratase 2 / 2-methylisocitrate dehydratase: acnB.
3. Isocitrate => 2-Oxoglutarate. Isocitrate + NADP+ <=> Oxalosuccinate + NADPH + H+ (R01899, EC 1.1.1.42). Catalysed by isocitrate dehydrogenase: icd (CINF_1139). Then: Oxalosuccinate <=> 2-Oxoglutarate + CO2 (R00268, EC 1.1.1.42). Catalysed by isocitrate dehydrogenase: icd. Alternatively: Isocitrate + NADP+ <=> 2-Oxoglutarate + CO2 + NADPH + H+ (R00267, EC 1.1.1.42). Catalysed by isocitrate dehydrogenase: icd.

Reaction sequence 11
1. L-Glutamate => L-Glutamyl 5-phosphate. ATP + L-Glutamate <=> ADP + L-Glutamyl 5-phosphate (R00239, EC 2.7.2.11). Catalysed by glutamate 5-kinase: proB (CINF_0259).
2. L-Glutamyl 5-phosphate => L-Glutamate 5-semialdehyde. L-Glutamate 5-semialdehyde + Orthophosphate + NADP+ <=> L-Glutamyl 5-phosphate + NADPH + H+ (R03313, EC 1.2.1.41). Catalysed by glutamate-5-semialdehyde dehydrogenase: proA (CINF_0685).
3. L-Glutamate 5-semialdehyde => (S)-1-Pyrroline-5-carboxylate. L-Glutamate 5-semialdehyde <=> (S)-1-Pyrroline-5-carboxylate + H2O (R03314). Non-enzymatic.
4. (S)-1-Pyrroline-5-carboxylate => L-Proline. L-Proline + NADP+ <=> (S)-1-Pyrroline-5-carboxylate + NADPH + H+ (R01251, EC 1.5.1.2). Catalysed by pyrroline-5-carboxylate reductase: proC (CINF_0037).

Reaction sequence 12
1. Carbamoyl phosphate + L-Ornithine => L-Citrulline. Carbamoyl phosphate + L-Ornithine <=> Orthophosphate + L-Citrulline (R01398, EC 2.1.3.3). Catalysed by ornithine carbamoyltransferase: argF (CINF_0346).
2. L-Citrulline + L-Aspartate => N-(L-Arginino)succinate. ATP + L-Citrulline + L-Aspartate <=> AMP + Diphosphate + N-(L-Arginino)succinate (R01954, EC 6.3.4.5). Catalysed by argininosuccinate synthase: argG (CINF_0907).
3. N-(L-Arginino)succinate => L-Arginine + Fumarate. N-(L-Arginino)succinate <=> Fumarate + L-Arginine (R01086, EC 4.3.2.1). Catalysed by argininosuccinate lyase: argH (CINF_0918).

Reaction sequence 13
1. L-Serine => O-Acetyl-L-serine. L-Serine + Acetyl-CoA <=> O-Acetyl-L-serine + CoA (R00586, EC 2.3.1.30). Catalysed by serine O-acetyltransferase: cysE (CINF_0534).
2. O-Acetyl-L-serine + Hydrogen sulfide => L-Cysteine. O-Acetyl-L-serine + Hydrogen sulfide <=> L-Cysteine + Acetate (R00897, EC 2.5.1.47). Catalysed by cysteine synthase: cysK (CINF_0544).

Reaction sequence 14 (genes listed for only part of it)
1. L-Aspartate => 4-Phospho-L-aspartate. Reaction R00480 (lysC), as in step 1 of reaction sequence 2.
2. 4-Phospho-L-aspartate => L-Aspartate 4-semialdehyde. Reaction R02291 (asd), as in step 2 of reaction sequence 2.
3. L-Aspartate 4-semialdehyde => L-Homoserine. Reaction R01773 (hom), as in step 3 of reaction sequence 6. Alternatively: Reaction R01775 (hom), as in step 3 of reaction sequence 6.
4. L-Homoserine => O-Succinyl-L-homoserine. Succinyl-CoA + L-Homoserine <=> CoA + O-Succinyl-L-homoserine (R01777, EC 2.3.1.46). Catalysed by homoserine O-acetyltransferase/O-succinyltransferase: metX (CINF_1472).
5. O-Succinyl-L-homoserine => L-Cystathionine. Reaction R03260. No gene is listed for this step.
6. From the product of step 3: L-Homoserine => O-Phospho-L-homoserine. Reaction R01771 (thrB), as in step 4 of reaction sequence 6.
7. O-Phospho-L-homoserine => L-Cystathionine. Reaction R13363. No gene is listed for this step.
8. L-Cystathionine => L-Homocysteine. Reaction R01286. No gene is listed for this step.
9. L-Homocysteine => L-Methionine. 5-Methyltetrahydropteroyltri-L-glutamate + L-Homocysteine <=> Tetrahydropteroyltri-L-glutamate + L-Methionine (R04405, EC 2.1.1.14). Catalysed by 5-methyltetrahydropteroyltriglutamate--homocysteine methyltransferase: metE (CINF_0797).

Reaction sequence 15 (genes listed for only part of it)
1. Glycerone phosphate <=> D-Glyceraldehyde 3-phosphate. D-Glyceraldehyde 3-phosphate <=> Glycerone phosphate (R01015, EC 5.3.1.1). Catalysed by triosephosphate isomerase (TIM): tpiA (CINF_1573).
2. D-Glyceraldehyde 3-phosphate <=> 3-Phospho-D-glyceroyl phosphate. D-Glyceraldehyde 3-phosphate + Orthophosphate + NAD+ <=> 3-Phospho-D-glyceroyl phosphate + NADH + H+ (R01061, EC 1.2.1.12). Catalysed by glyceraldehyde 3-phosphate dehydrogenase (phosphorylating): gapA (CINF_1575).
3. 3-Phospho-D-glyceroyl phosphate <=> 3-Phospho-D-glycerate. ATP + 3-Phospho-D-glycerate <=> ADP + 3-Phospho-D-glyceroyl phosphate (R01512, EC 2.7.2.3). Catalysed by phosphoglycerate kinase: pgk (CINF_1574).
4. 3-Phospho-D-glycerate <=> 2-Phospho-D-glycerate. 2-Phospho-D-glycerate <=> 3-Phospho-D-glycerate (R01518, EC 5.4.2.12). Catalysed by 2,3-bisphosphoglycerate-independent phosphoglycerate mutase: pgm (CINF_0045).
5. 2-Phospho-D-glycerate <=> Phosphoenolpyruvate. 2-Phospho-D-glycerate <=> Phosphoenolpyruvate + H2O (R00658, EC 4.2.1.11). Catalysed by enolase 1/2/3: eno (CINF_1753).
6. Phosphoenolpyruvate => Pyruvate. Reaction R00200. No gene is listed for this step.

Reaction sequence 16
1. Chorismate <=> Prephenate (R01715, EC 5.4.99.5). Catalysed by chorismate mutase / prephenate dehydratase: pheA (CINF_1483).
2. Prephenate => 3-(4-Hydroxyphenyl)pyruvate. Prephenate + NAD+ <=> 3-(4-Hydroxyphenyl)pyruvate + CO2 + NADH + H+ (R01728, EC 1.3.1.12). Catalysed by prephenate dehydrogenase: tyrA (CINF_0283).
3. 3-(4-Hydroxyphenyl)pyruvate => L-Tyrosine. L-Tyrosine + 2-Oxoglutarate <=> 3-(4-Hydroxyphenyl)pyruvate + L-Glutamate (R00734, EC 2.6.1.1, 2.6.1.9). Catalysed by aspartate aminotransferase: aspB (CINF_0806); histidinol-phosphate aminotransferase: hisC.

Reaction sequence 17 (genes listed for only part of it)
1. Pyruvate => (R)-2-Methylmalate. Reaction R07399. No gene is listed for this step.
2. (R)-2-Methylmalate => 2-Methylmaleate. (R)-2-Methylmalate <=> 2-Methylmaleate + H2O (R03896, EC 4.2.1.35). Catalysed by 3-isopropylmalate/(R)-2-methylmalate dehydratase large subunit: leuC (CINF_1704); 3-isopropylmalate/(R)-2-methylmalate dehydratase small subunit: leuD (CINF_0944).
3. 2-Methylmaleate => D-erythro-3-Methylmalate. 2-Methylmaleate + H2O <=> D-erythro-3-Methylmalate (R03898, EC 4.2.1.35). Catalysed by 3-isopropylmalate/(R)-2-methylmalate dehydratase large subunit: leuC; 3-isopropylmalate/(R)-2-methylmalate dehydratase small subunit: leuD.
4. D-erythro-3-Methylmalate => 2-Oxobutanoate. 2-Oxobutanoate + CO2 + NADH + H+ <=> D-erythro-3-Methylmalate + NAD+ (R00994, EC 1.1.1.85). Catalysed by 3-isopropylmalate dehydrogenase: leuB (CINF_0945).

Further reactions
* L-Threonine => 2-Oxobutanoate. L-Threonine <=> 2-Oxobutanoate + Ammonia (R00996, EC 4.3.1.19). Catalysed by threonine dehydratase: ilvA (CINF_1024).
* L-Methionine => S-Adenosyl-L-methionine. Orthophosphate + Diphosphate + S-Adenosyl-L-methionine <=> ATP + L-Methionine + H2O (R00177, EC 2.5.1.6). Catalysed by S-adenosylmethionine synthetase: metK (CINF_1164).
* S-Ribosyl-L-homocysteine => L-Homocysteine. S-Ribosyl-L-homocysteine <=> (S)-4,5-Dihydroxypentane-2,3-dione + L-Homocysteine (R01291, EC 4.4.1.21). Catalysed by S-ribosylhomocysteine lyase: luxS (CINF_0190).
* L-Arginine => L-Ornithine + Urea. L-Arginine + H2O <=> L-Ornithine + Urea (R00551, EC 3.5.3.1). Catalysed by arginase: CINF_1684.
* D-Fructose 1,6-bisphosphate <=> D-Glyceraldehyde 3-phosphate. D-Fructose 1,6-bisphosphate <=> Glycerone phosphate + D-Glyceraldehyde 3-phosphate (R01068, EC 4.1.2.13). Catalysed by fructose-bisphosphate aldolase, class II: fbaA (CINF_0447).
* Prephenate => Phenylpyruvate. Prephenate <=> Phenylpyruvate + H2O + CO2 (R01373, EC 4.2.1.51). Catalysed by chorismate mutase / prephenate dehydratase: pheA.
* Phenylpyruvate => L-Phenylalanine. L-Phenylalanine + 2-Oxoglutarate <=> Phenylpyruvate + L-Glutamate (R00694, EC 2.6.1.1, 2.6.1.9). Catalysed by aspartate aminotransferase: aspB; histidinol-phosphate aminotransferase: hisC.
* L-Arogenate => L-Phenylalanine. L-Arogenate <=> L-Phenylalanine + H2O + CO2 (R00691, EC 4.2.1.51). Catalysed by chorismate mutase / prephenate dehydratase: pheA.
* D-Ribose 5-phosphate => 5-Phospho-alpha-D-ribose 1-diphosphate. ATP + D-Ribose 5-phosphate <=> AMP + 5-Phospho-alpha-D-ribose 1-diphosphate (R01049, EC 2.7.6.1). Catalysed by ribose-phosphate pyrophosphokinase: prs (CINF_0165).
* Pyruvate => Oxaloacetate. ATP + Pyruvate + HCO3- <=> ADP + Orthophosphate + Oxaloacetate (R00344, EC 6.4.1.1). Catalysed by pyruvate carboxylase subunit A: pycA (CINF_1204); pyruvate carboxylase subunit B: pycB (CINF_0978).
* 3-Methyl-2-oxobutanoic acid => alpha-Isopropylmalate. alpha-Isopropylmalate + CoA <=> Acetyl-CoA + 3-Methyl-2-oxobutanoic acid + H2O (R01213, EC 2.3.3.13). Catalysed by 2-isopropylmalate synthase: leuA (CINF_0998).
* alpha-Isopropylmalate => (2R,3S)-3-Isopropylmalate. (2R,3S)-3-Isopropylmalate <=> alpha-Isopropylmalate (R10170, EC 4.2.1.33). Catalysed by 3-isopropylmalate/(R)-2-methylmalate dehydratase large subunit: leuC; 3-isopropylmalate/(R)-2-methylmalate dehydratase small subunit: leuD.
* (2R,3S)-3-Isopropylmalate => 4-Methyl-2-oxopentanoate. (2R,3S)-3-Isopropylmalate + NAD+ <=> 4-Methyl-2-oxopentanoate + CO2 + NADH + H+ (R10052, EC 1.1.1.85). Catalysed by 3-isopropylmalate dehydrogenase: leuB.
* L-Aspartate <=> Oxaloacetate. L-Aspartate + 2-Oxoglutarate <=> Oxaloacetate + L-Glutamate (R00355, EC 2.6.1.1). Catalysed by aspartate aminotransferase: aspB.
* L-Glutamate => L-Glutamine. ATP + L-Glutamate + Ammonia <=> ADP + Orthophosphate + L-Glutamine (R00253, EC 6.3.1.2). Catalysed by glutamine synthetase: glnA (CINF_0532).
* Glycine <=> L-Serine. 5,10-Methylenetetrahydrofolate + Glycine + H2O <=> Tetrahydrofolate + L-Serine (R00945, EC 2.1.2.1). Catalysed by glycine hydroxymethyltransferase: glyA (CINF_0218).
* L-Serine => Pyruvate. L-Serine <=> Pyruvate + Ammonia (R00220, EC 4.3.1.19). Catalysed by threonine dehydratase: ilvA.
* (S)-1-Pyrroline-5-carboxylate => L-Proline. L-Proline + NAD+ <=> (S)-1-Pyrroline-5-carboxylate + NADH + H+ (R01248, EC 1.5.1.2). Catalysed by pyrroline-5-carboxylate reductase: proC.
* O-Phospho-L-serine => L-Cysteine. O-Phospho-L-serine + Hydrogen sulfide <=> L-Cysteine + Orthophosphate (R07274, EC 2.5.1.47). Catalysed by cysteine synthase: cysK.
* L-Histidinol => L-Histidine. L-Histidinol + 2 NAD+ + H2O <=> L-Histidine + 2 NADH + 2 H+ (R01158, EC 1.1.1.23). Catalysed by histidinol dehydrogenase: hisD.
* L-Leucine <=> 4-Methyl-2-oxopentanoate. L-Leucine + 2-Oxoglutarate <=> 4-Methyl-2-oxopentanoate + L-Glutamate (R01090, EC 2.6.1.42). Catalysed by branched-chain amino acid aminotransferase: ilvE.

Name of this pathway: Biosynthesis of amino acids - Candidatus Campylobacter infans
KEGG pathway cinf01230
Class: Pathway map

Modules complete in this genome
* Valine/isoleucine biosynthesis, pyruvate => valine / 2-oxobutanoate => isoleucine (M00019)
* Serine biosynthesis, glycerate-3P => serine (M00020)
* Cysteine biosynthesis, serine => cysteine (M00021)
* Shikimate pathway, phosphoenolpyruvate + erythrose-4P => chorismate (M00022)
* Tryptophan biosynthesis, chorismate => tryptophan (M00023)
* Histidine biosynthesis, PRPP => histidine (M00026)
* Ornithine biosynthesis, glutamate => ornithine (M00028)
* Citrate cycle, first carbon oxidation, oxaloacetate => 2-oxoglutarate (M00010)
* PRPP biosynthesis, ribose-5P => PRPP (M00005)
* Pentose phosphate pathway, non-oxidative phase, fructose-6P => ribose-5P (M00007)
* Proline biosynthesis, glutamate => proline (M00015)
* Lysine biosynthesis, succinyl-DAP pathway, aspartate => lysine (M00016)
* Threonine biosynthesis, aspartate => homoserine => threonine (M00018)
* Isoleucine biosynthesis, threonine => 2-oxobutanoate => isoleucine (M00570)
* Leucine biosynthesis, 2-oxoisovalerate => 2-oxoisocaproate (M00432)
* Arginine biosynthesis, ornithine => arginine (M00844)
